Path2Models BMID000000142515: Folate biosynthesis
Organism: Hydrogenobacter thermophilus (strain DSM 6534 / IAM 12695 / TK-6)
22 reactions and 21 genes.
The model assigns no subsystems; reactions are grouped by the KEGG pathway of their KEGG reaction, so a group may be only a fragment of its pathway. Arrows are two-way because the pipeline did not curate directions.

1. chorismate:L-glutamine aminotransferase (MNXR30623_i), EC 2.6.1.85
   chorismate(2-) + L-glutamine zwitterion ⇌ 4-amino-4-deoxychorismate(1-) + L-glutamate  (intracellular)
   Genes: Hydth_0361 or MetaCyc_GC72_457_MONOMER

2. 4-amino-4-deoxychorismate pyruvate-lyase (MNXR467_i), EC 4.1.3.38
   H(+) + pyruvate + 4-aminobenzoate ⇌ 4-amino-4-deoxychorismate(1-)  (intracellular)
   Genes: Hydth_0362 or MetaCyc_GC72_512_MONOMER

3. Tetrahydrofolyl-[Glu](n):L-glutamate gamma-ligase (ADP-forming) (MNXR36005_i), EC 6.3.2.17
   Tetrahydrofolyl-[Glu](n) + ATP + L-glutamate ⇌ Tetrahydrofolyl-[Glu](n) + ADP + phosphate  (intracellular)
   Genes: Hydth_0498

4. Tetrahydrofolate:L-glutamate gamma-ligase (ADP-forming) (MNXR55940_i), EC 6.3.2.17
   ATP + (6S)-5,6,7,8-tetrahydrofolate + L-glutamate ⇌ a tetrahydrofolate-glutamate + ADP + phosphate  (intracellular)
   Genes: Hydth_0498

5. 7,8-dihydropteroate:L-glutamate ligase (ADP-forming) (MNXR32670_i), EC 6.3.2.12, 6.3.2.17
   H(+) + dihydrofolate(2-) + ADP + phosphate ⇌ ATP + L-glutamate + 7,8-dihydropteroate  (intracellular)
   Genes: Hydth_0498

6. 2-amino-4-hydroxy-6-hydroxymethyl-7,8-dihydropteridine-diphosphate:4-aminobenzoate 2-amino-4-hydroxydihydropteridine-6-methenyltransferase (MNXR55231_i), EC 2.5.1.15
   2-Amino-4-hydroxy-6-hydroxymethyl-7,8-dihydropteridine diphosphate + 4-aminobenzoate ⇌ diphosphate(3-) + 7,8-dihydropteroate  (intracellular)
   Genes: Hydth_1652 or MetaCyc_GC72_1515_MONOMER

7. 2-amino-4-hydroxy-6-hydroxymethyl-7,8-dihydropteridine:4-aminobenzoate 2-amino-4-hydroxydihydropteridine-6-methenyltransferase (MNXR1587_i), EC 2.5.1.15
   H2O + 7,8-dihydropteroate ⇌ 4-aminobenzoate + 2-amino-6-(hydroxymethyl)-7,8-dihydropteridin-4-ol  (intracellular)
   Genes: Hydth_1652

8. ATP:2-amino-4-hydroxy-6-hydroxymethyl-7,8-dihydropteridine 6'-pyrophosphotransferase (MNXR55638_i), EC 2.7.6.3
   H(+) + 2-Amino-4-hydroxy-6-hydroxymethyl-7,8-dihydropteridine diphosphate + AMP ⇌ ATP + 2-amino-6-(hydroxymethyl)-7,8-dihydropteridin-4-ol  (intracellular)
   Genes: Hydth_1148 or MetaCyc_GC72_1514_MONOMER

9. 2-amino-4-hydroxy-6-(D-erythro-1,2,3-trihydroxypropyl)-7,8-dihydropteridine glycolaldehyde-lyase (MNXR1567_i), EC 4.1.2.25
   7,8-dihydroneopterin ⇌ glycolaldehyde + 2-amino-6-(hydroxymethyl)-7,8-dihydropteridin-4-ol  (intracellular)

10. GTP 8,9-lyase (cyclic pyranopterin monophosphate-forming) (MNXR61132_i), EC 4.1.99.18
   H2O + GTP ⇌ diphosphate(3-) + cyclic pyranopterin monophosphate hydrate  (intracellular)
   Genes: Hydth_1160 or Hydth_1176

11. R09395 (MNXR61133_i)
   cyclic pyranopterin monophosphate hydrate + 2 a sulfur acceptor ⇌ Molybdopterin  (intracellular)
   Genes: Hydth_1177 or Hydth_1372

12. R04638 (MNXR1717_i), EC 3.6.1.-, 3.6.1.n4
   H2O + 7,8-dihydroneopterin 3'-triphosphate(4-) ⇌ H(+) + diphosphate(3-) + 7,8-dihydroneopterin 3'-phosphate(2-)  (intracellular)

13. R04621 (MNXR1716_i), EC 3.6.1.-
   phosphate + 7,8-dihydroneopterin ⇌ 7,8-dihydroneopterin 3'-phosphate(2-) + H2O  (intracellular)

14. GTP 8,9-hydrolase (MNXR59148_i), EC 3.5.4.16
   H(+) + H2O + GTP ⇌ Formamidopyrimidine nucleoside triphosphate  (intracellular)
   Genes: Hydth_1080

15. formamidopyrimidine nucleoside triphosphate amidohydrolase (MNXR59764_i), EC 3.5.4.16
   H2O + Formamidopyrimidine nucleoside triphosphate ⇌ 2 H(+) + formate + triaminopyrimidine triphosphate  (intracellular)
   Genes: Hydth_1080

16. 2,5-Diaminopyrimidine nucleoside triphosphate mutase (MNXR59765_i), EC 3.5.4.16
   H(+) + triaminopyrimidine triphosphate ⇌ 2,5-Diamino-6-(5'-triphosphoryl-3',4'-trihydroxy-2'-oxopentyl)- amino-4-oxopyrimidine  (intracellular)
   Genes: Hydth_1080

17. 2-Amino-4-hydroxy-6-(erythro-1,2,3-trihydroxypropyl) dihydropteridine triphosphate hydrolase (MNXR59688_i), EC 3.5.4.16
   H(+) + H2O + 7,8-dihydroneopterin 3'-triphosphate(4-) ⇌ 2,5-Diamino-6-(5'-triphosphoryl-3',4'-trihydroxy-2'-oxopentyl)- amino-4-oxopyrimidine  (intracellular)
   Genes: Hydth_1080

18. 7-carboxy-7-carbaguanine:ammonia ligase (ADP-forming) (MNXR19155_i), EC 6.3.4.20
   H(+) + H2O + 7-cyano-7-deazaguanine + ADP + phosphate ⇌ NH4(+) + ATP + 7-carboxy-7-deazaguanine  (intracellular)
   Genes: Hydth_1153 or Hydth_1405

19. 7-aminomethyl-7-carbaguanine:NADP+ oxidoreductase (MNXR8748_i), EC 1.7.1.13
   3 H(+) + 7-cyano-7-deazaguanine + 2 NADPH ⇌ 7-ammoniomethyl-7-deazaguanine + 2 NADP(+)  (intracellular)
   Genes: Hydth_0779

20. 5,6,7,8-tetrahydrofolate:NADP+ oxidoreductase (MNXR1561_i), EC 1.5.1.3
   H(+) + dihydrofolate(2-) + NADPH ⇌ NADP(+) + (6S)-5,6,7,8-tetrahydrofolate  (intracellular)

21. 2-amino-4-hydroxy-6-(erythro-1,2,3-trihydroxypropyl) dihydropteridine triphosphate lyase (MNXR4511_i), EC 4.2.3.12
   H(+) + triphosphate(4-) + 6-pyruvoyl-5,6,7,8-tetrahydropterin ⇌ H(+) + 7,8-dihydroneopterin 3'-triphosphate(4-)  (intracellular)
   Genes: Hydth_0703 or Hydth_1032 or MetaCyc_GC72_661_MONOMER or MetaCyc_GC72_838_MONOMER

22. 7,8-dihydroneopterin 3'-triphosphate acetaldehyde-lyase (6-carboxy-5,6,7,8-tetrahydropterin and triphosphate-forming) (MNXR19140_i), EC 4.1.2.50
   H(+) + H2O + 7,8-dihydroneopterin 3'-triphosphate(4-) ⇌ 2 H(+) + 6-carboxy-5,6,7,8-tetrahydropterin + triphosphate(4-) + acetaldehyde  (intracellular)
   Genes: Hydth_0703 or Hydth_1032